One subsystem of KBase model GCF_000802245.2, a genome-scale metabolic model of Streptomyces pluripotens: 19 reactions and 20 genes.
The model file names no subsystems; reactions are grouped by the subsystem or pathway that their identifiers have in BiGG, VMH, KEGG or MetaCyc, so a group may be only a fragment of its pathway.

- NADP + Pretyrosine => NADPH + CO2 + L-Tyrosine in the cytosol. L-arogenate:NADP+ oxidoreductase (EC 1.3.1.78, 1.3.1.79), encoded by LK06_RS05650.
- ATP + Shikimate <=> ADP + H+ + 3-phosphoshikimate in the cytosol. ATP:shikimate 3-phosphotransferase (EC 2.7.1.71), encoded by LK06_RS04170.
- Phosphoenolpyruvate + 3-phosphoshikimate <=> Phosphate + 5-O--1-Carboxyvinyl-3-phosphoshikimate in the cytosol. Phosphoenolpyruvate:3-phosphoshikimate 5-O-(1-carboxyvinyl)-transferase (EC 2.5.1.19), encoded by LK06_RS22360.
- 5-O--1-Carboxyvinyl-3-phosphoshikimate => Phosphate + Chorismate in the cytosol. 5-O-(1-Carboxyvinyl)-3-phosphoshikimate phosphate-lyase (chorismate-forming) (EC 4.2.3.5), encoded by LK06_RS04175.
- L-Glutamine + Chorismate => Pyruvate + L-Glutamate + H+ + Anthranilate in the cytosol. Chorismate pyruvate-lyase (amino-accepting) (EC 4.1.3.27), encoded by LK06_RS07105.
- Anthranilate + PRPP => PPi + H+ + N-5-phosphoribosyl-anthranilate in the cytosol. N-(5-Phospho-D-ribosyl)anthranilate:pyrophosphate phosphoribosyl-transferase (EC 2.4.2.18), encoded by LK06_RS07610.
- N-5-phosphoribosyl-anthranilate => 1-(2-carboxyphenylamino)-1-deoxyribulose 5-phosphate in the cytosol. N-(5-Phospho-beta-D-ribosyl)anthranilate ketol-isomerase (EC 5.3.1.24), no gene assigned.
- H+ + 1-(2-carboxyphenylamino)-1-deoxyribulose 5-phosphate => H2O + CO2 + Indoleglycerol phosphate in the cytosol. 1-(2-Carboxyphenylamino)-1-deoxy-D-ribulose-5-phosphate carboxy-lyase(cyclizing) (EC 4.1.1.48), encoded by LK06_RS07080.
- Indoleglycerol phosphate <=> Glyceraldehyde3-phosphate + indol in the cytosol. (1S,2R)-1-C-(indol-3-yl)glycerol 3-phosphate D-glyceraldehyde-3-phosphate-lyase (EC 4.1.2.8, 4.2.1.20), encoded by LK06_RS07065 and LK06_RS07070.
- L-Serine + indol => H2O + L-Tryptophan in the cytosol. L-serine hydro-lyase (adding indole; L-tryptophan-forming) (EC 4.2.1.122, 4.2.1.20), encoded by LK06_RS07065 and LK06_RS07070.
- Chorismate => Prephenate in the cytosol. Chorismate pyruvatemutase (EC 5.4.99.5), encoded by LK06_RS05655.
- H+ + Prephenate => H2O + CO2 + Phenylpyruvate in the cytosol. prephenate hydro-lyase (decarboxylating; phenylpyruvate-forming) (EC 4.2.1.51, 4.2.1.91), encoded by LK06_RS16240.
- Oxaloacetate + Pretyrosine <=> L-Aspartate + Prephenate in the cytosol. L-arogenate:2-oxoglutarate aminotransferase (EC 2.6.1.57, 2.6.1.78), encoded by LK06_RS00020 and LK06_RS16125 and LK06_RS27260.
- NH3 + Chorismate => H2O + Pyruvate + H+ + Anthranilate in the cytosol. chorismate pyruvate-lyase (amino-accepting; anthranilate-forming) (EC 4.1.3.27), encoded by LK06_RS07105.
- NADP + Shikimate <=> NADPH + H+ + 3-Dehydroshikimate in the cytosol. Shikimate:NADP+ 3-oxidoreductase (EC 1.1.1.25, 1.1.1.282), encoded by LK06_RS04180.
- H2O + Phosphoenolpyruvate + D-Erythrose4-phosphate => Phosphate + DAHP in the cytosol. Phosphoenolpyruvate:D-erythrose-4-phosphate C-(1-carboxyvinyl)transferase (phosphate hydrolysing, 2-carboxy-2-oxoethyl-forming) (EC 2.5.1.54, 4.1.2.15), encoded by LK06_RS27285 and LK06_RS07470.
- DAHP => Phosphate + 5-Dehydroquinate in the cytosol. 2-Dehydro-3-deoxy-D-arabino-heptonate 7-phosphate phosphate-lyase (cyclyzing) (EC 4.2.3.4), encoded by LK06_RS04165 or LK06_RS31895.
- 5-Dehydroquinate => H2O + 3-Dehydroshikimate in the cytosol. 3-Dehydroquinate hydro-lyase (EC 4.2.1.10), encoded by LK06_RS06680.
- NAD + Pretyrosine => NADH + CO2 + L-Tyrosine in the cytosol. L-arogenate:NAD+ oxidoreductase (EC 1.3.1.43, 1.3.1.79), encoded by LK06_RS05650.

Genes: LK06_RS07065, LK06_RS07070, LK06_RS05650, LK06_RS04170, LK06_RS04165, LK06_RS31895, LK06_RS07105, LK06_RS05655, LK06_RS04180, LK06_RS16240, LK06_RS04175, LK06_RS00020, LK06_RS16125, LK06_RS27260, LK06_RS07610, LK06_RS22360, LK06_RS06680, LK06_RS27285, LK06_RS07470, LK06_RS07080

Subsystem: Phenylalanine, tyrosine and tryptophan biosynthesis